One subsystem of Nostoc-punctiforme (paromita98/RECONSTRUCTION-OF-GENOME-SCALE-METABOLIC-MODEL), a genome-scale metabolic model of Nostoc punctiforme: 37 reactions and 11 genes.

reaction | equation | compartment | EC | gene rule | PMID
2-phospho-D-glycerate hydro-lyase (phosphoenolpyruvate-forming) | 2-Phospho-D-glycerate <=> H2O + Phosphoenolpyruvate | cytosol | 4.2.1.11 | NC_010628_1_4408911_4407643 | -
ATP:pyruvate 2-O-phosphotransferase | H+ + ADP + Phosphoenolpyruvate => Pyruvate + ATP | cytosol | 2.7.1.40 | NC_010628_1_48087_46675 or NC_010628_1_5362188_5363921 | -
GTP:pyruvate 2-O-phosphotransferase | H+ + Phosphoenolpyruvate + GDP => Pyruvate + GTP | cytosol | 2.7.1.40 | NC_010628_1_48087_46675 or NC_010628_1_5362188_5363921 | -
CTP:pyruvate 2-O-phosphotransferase | H+ + Phosphoenolpyruvate + CDP => Pyruvate + CTP | cytosol | 2.7.1.40 | NC_010628_1_48087_46675 or NC_010628_1_5362188_5363921 | -
CTP:D-fructose-6-phosphate 1-phosphotransferase | CTP + D-fructose-6-phosphate => H+ + CDP + D-fructose-1,6-bisphosphate | cytosol | 2.7.1.11 | NC_010628_1_584305_583232 | -
D-fructose-1,6-bisphosphate D-glyceraldehyde-3-phosphate-lyase (glycerone-phosphate-forming) | D-fructose-1,6-bisphosphate <=> Glycerone-phosphate + Glyceraldehyde3-phosphate | cytosol | 4.1.2.13, 4.1.2.7 | NC_010628_1_244883_243828 | -
D-glyceraldehyde-3-phosphate aldose-ketose-isomerase | Glyceraldehyde3-phosphate <=> Glycerone-phosphate | cytosol | 5.3.1.1 | NC_010628_1_5411038_5410319 | -
Sedoheptulose 1,7-bisphosphate D-glyceraldehyde-3-phosphate-lyase | Sedoheptulose 1,7-bisphosphate <=> Glycerone-phosphate + D-Erythrose4-phosphate | cytosol | 4.1.2.13, 4.1.2.7 | NC_010628_1_244883_243828 | -
D-Fructose 1-phosphate D-glyceraldehyde-3-phosphate-lyase | D-fructose-1-phosphate <=> Glycerone-phosphate + D-Glyceraldehyde | cytosol | 4.1.2.13, 4.1.2.7 | NC_010628_1_244883_243828 | -
beta-D-fructose-1,6-bisphosphate D-glyceraldehyde-3-phosphate-lyase (glycerone-phosphate-forming) | 1,6-di-O-phosphonato-beta-D-fructofuranose <=> Glycerone-phosphate + Glyceraldehyde3-phosphate | cytosol | 4.1.2.13, 4.1.2.7 | NC_010628_1_244883_243828 | -
D-glyceraldehyde 3-phosphate:NADP+ oxidoreductase | H2O + NADP + Glyceraldehyde3-phosphate => 2 H+ + 3-Phosphoglycerate + NADPH | cytosol | 1.2.1.9 | NC_010628_1_1438439_1439884 | -
ATP:3-phospho-D-glycerate 1-phosphotransferase | 3-Phosphoglycerate + ATP <=> ADP + 1,3-Bisphospho-D-glycerate | cytosol | 2.7.2.3 | NC_010628_1_7333375_7334535 | -
D-Glyceraldehyde-3-phosphate:NAD+ oxidoreductase(phosphorylating) | Phosphate + NAD + Glyceraldehyde3-phosphate <=> H+ + NADH + 1,3-Bisphospho-D-glycerate | cytosol | 1.2.1.12 | NC_010628_1_49424_48399 or NC_010628_1_544613_543624 | -
2-Phospho-D-glycerate 2,3-phosphomutase | 2-Phospho-D-glycerate <=> 3-Phosphoglycerate | cytosol | 5.4.2.12 | NC_010628_1_5442279_5440747 | -
CTP:Sedoheptulose 7-phosphate 1-phosphotransferase | CTP + Sedoheptulose7-phosphate => H+ + CDP + Sedoheptulose 1,7-bisphosphate | cytosol | 2.7.1.11 | NC_010628_1_584305_583232 | -
CTP:D-Tagatose 6-phosphate 1-phosphotransferase | CTP + D-Tagatose 6-phosphate => H+ + CDP + D-Tagatose 1,6-biphosphate | cytosol | 2.7.1.11 | NC_010628_1_584305_583232 | -
CTP:D-fructose-6-phosphate 1-phosphotransferase | CTP + 6-O-phosphonato-beta-D-fructofuranose => H+ + CDP + 1,6-di-O-phosphonato-beta-D-fructofuranose | cytosol | 2.7.1.11 | NC_010628_1_584305_583232 | -
UTP:pyruvate 2-O-phosphotransferase | H+ + UDP + Phosphoenolpyruvate => Pyruvate + UTP | cytosol | 2.7.1.40 | NC_010628_1_48087_46675 or NC_010628_1_5362188_5363921 | -
UTP:D-fructose-6-phosphate 1-phosphotransferase | UTP + D-fructose-6-phosphate => H+ + UDP + D-fructose-1,6-bisphosphate | cytosol | 2.7.1.11 | NC_010628_1_584305_583232 | -
UTP:Sedoheptulose 7-phosphate 1-phosphotransferase | UTP + Sedoheptulose7-phosphate => H+ + UDP + Sedoheptulose 1,7-bisphosphate | cytosol | 2.7.1.11 | NC_010628_1_584305_583232 | -
UTP:D-Tagatose 6-phosphate 1-phosphotransferase | UTP + D-Tagatose 6-phosphate => H+ + UDP + D-Tagatose 1,6-biphosphate | cytosol | 2.7.1.11 | NC_010628_1_584305_583232 | -
UTP:D-fructose-6-phosphate 1-phosphotransferase | UTP + 6-O-phosphonato-beta-D-fructofuranose => H+ + UDP + 1,6-di-O-phosphonato-beta-D-fructofuranose | cytosol | 2.7.1.11 | NC_010628_1_584305_583232 | -
ITP:pyruvate 2-O-phosphotransferase | H+ + Phosphoenolpyruvate + IDP => Pyruvate + ITP | cytosol | 2.7.1.40 | NC_010628_1_48087_46675 or NC_010628_1_5362188_5363921 | -
ITP:D-fructose-6-phosphate 1-phosphotransferase | ITP + D-fructose-6-phosphate => H+ + IDP + D-fructose-1,6-bisphosphate | cytosol | 2.7.1.11 | NC_010628_1_584305_583232 | -
ITP:Sedoheptulose 7-phosphate 1-phosphotransferase | ITP + Sedoheptulose7-phosphate => H+ + IDP + Sedoheptulose 1,7-bisphosphate | cytosol | 2.7.1.11 | NC_010628_1_584305_583232 | -
ITP:D-Tagatose 6-phosphate 1-phosphotransferase | ITP + D-Tagatose 6-phosphate => H+ + IDP + D-Tagatose 1,6-biphosphate | cytosol | 2.7.1.11 | NC_010628_1_584305_583232 | -
ITP:D-fructose-6-phosphate 1-phosphotransferase | ITP + 6-O-phosphonato-beta-D-fructofuranose => H+ + IDP + 1,6-di-O-phosphonato-beta-D-fructofuranose | cytosol | 2.7.1.11 | NC_010628_1_584305_583232 | -
dATP:pyruvate 2-O-phosphotransferase | H+ + Phosphoenolpyruvate + dADP => Pyruvate + dATP | cytosol | 2.7.1.40 | NC_010628_1_48087_46675 or NC_010628_1_5362188_5363921 | -
dGTP:pyruvate 2-O-phosphotransferase | H+ + Phosphoenolpyruvate + dGDP => Pyruvate + dGTP | cytosol | 2.7.1.40 | NC_010628_1_48087_46675 or NC_010628_1_5362188_5363921 | -
NTP:pyruvate O2-phosphotransferase | H+ + Phosphoenolpyruvate + NDP => Pyruvate + NTP | cytosol | 2.7.1.40 | NC_010628_1_48087_46675 or NC_010628_1_5362188_5363921 | -
ATP:D-fructose-6-phosphate 1-phosphotransferase | ATP + D-fructose-6-phosphate => H+ + ADP + D-fructose-1,6-bisphosphate | cytosol | 2.7.1.11 | NC_010628_1_584305_583232 | -
diphosphate:D-fructose-6-phosphate 1-phosphotransferase | PPi + D-fructose-6-phosphate => Phosphate + H+ + D-fructose-1,6-bisphosphate | cytosol | 2.7.1.90 | NC_010628_1_584305_583232 | -
ATP:Sedoheptulose 7-phosphate 1-phosphotransferase | ATP + Sedoheptulose7-phosphate => H+ + ADP + Sedoheptulose 1,7-bisphosphate | cytosol | 2.7.1.11 | NC_010628_1_584305_583232 | -
ATP:D-tagatose-6-phosphate 1-phosphotransferase | ATP + D-Tagatose 6-phosphate => H+ + ADP + D-Tagatose 1,6-biphosphate | cytosol | 2.7.1.11 | NC_010628_1_584305_583232 | -
3-Phospho-D-erythronate hydro-lyase | 3-Phospho-D-erythronate <=> H2O + Phosphoenol-4-deoxy-3-tetrulosonate | cytosol | 4.2.1.11 | NC_010628_1_4408911_4407643 | -
diphosphate:beta-D-fructose-6-phosphate 1-phosphotransferase | PPi + 6-O-phosphonato-beta-D-fructofuranose => Phosphate + H+ + 1,6-di-O-phosphonato-beta-D-fructofuranose | cytosol | 2.7.1.90 | NC_010628_1_584305_583232 | -
ATP:D-fructose-6-phosphate 1-phosphotransferase | ATP + 6-O-phosphonato-beta-D-fructofuranose => H+ + ADP + 1,6-di-O-phosphonato-beta-D-fructofuranose | cytosol | 2.7.1.11 | NC_010628_1_584305_583232 | -

Genes: NC_010628_1_48087_46675, NC_010628_1_5362188_5363921, NC_010628_1_4408911_4407643, NC_010628_1_584305_583232, NC_010628_1_5411038_5410319, NC_010628_1_1438439_1439884, NC_010628_1_49424_48399, NC_010628_1_544613_543624, NC_010628_1_244883_243828, NC_010628_1_7333375_7334535, NC_010628_1_5442279_5440747

Subsystem: glycolysis IV (plant cytosol)